Model Exported from COBRA Toolbox (emilpaulitz/PCM): Fructose and mannose metabolism
Organism: an organism or community that the file does not name
12 reactions and 34 genes.

1. D-glyceraldehyde-3-phosphate aldose-ketose-isomerase, EC 5.3.1.1
   Glyceraldehyde 3-phosphate ⇌ Dihydroxyacetone phosphate  (chloroplast)
   Genes: LOC4347691

2. D-fructose 1-phosphate D-glyceraldehyde-3-phosphate-lyase, EC 4.1.2.13
   D-Fructose 1-phosphate ⇌ 2 H+, proton + Dihydroxyacetone phosphate + D-Glyceraldehyde  (chloroplast)
   Genes: LOC4326074 or LOC4349897 or lcl_NC_029256.1_prot_XP_015643260.1_191 or lcl_NC_029266.1_prot_XP_015616895.1_590

3. ATP:D-fructose-6-phosphate 1-phosphotransferase, EC 2.7.1.11
   Adenosine 5-triphosphate + H+, proton + D-Fructose 6-phosphate → Adenosine 5-diphosphate + Fructose 1,6-bisphosphate  (chloroplast)
   Genes: LOC4348582

4. ATP:D-fructose 6-phosphotransferase, EC 2.7.1.1, 2.7.1.4
   Adenosine 5-triphosphate + H+, proton + D-Fructose → Adenosine 5-diphosphate + D-Fructose 6-phosphate  (chloroplast)
   Genes: LOC4340579 or LOC4342654 or lcl_NC_029261.1_prot_XP_015641050.1_1086

5. ATP:D-fructose-6-phosphate 2-phosphotransferase, EC 2.7.1.105
   Adenosine 5-triphosphate + H+, proton + D-Fructose 6-phosphate → Adenosine 5-diphosphate + beta-D-Fructose 2,6-bisphosphate  (chloroplast)
   Genes: Potri.014G145900 or Potri.005G037900 or Potri.001G279100 or Potri.009G073800
   Note: Evidence and GPR from Uniprot or BRENDA

6. D-mannose 6-phosphate 1,6-phosphomutase, EC 5.4.2.8
   2 H+, proton + D-Mannose 6-phosphate ⇌ D-Mannose 1-phosphate  (chloroplast)
   Genes: lcl_NC_029262.1_prot_XP_015647516.1_1420 or lcl_NC_029262.1_prot_XP_015647517.1_1421
   Note: Evidence and GPR from Uniprot or BRENDA

7. GDP:D-mannose-1-phosphate guanylyltransferase, EC 2.7.7.22
   Guanosine diphosphate + H+, proton + D-Mannose 1-phosphate → Orthophosphate + GDP-mannose  (chloroplast)
   Genes: Potri.008G060100 or Potri.010G198800 or Potri.008G006700 or Potri.006G090300 or Potri.001G355600 or Potri.011G087200 or Potri.017G126100
   Note: Evidence and GPR from Uniprot or BRENDA

8. GDP-alpha-D-mannose 4,6-hydro-lyase (GDP-4-dehydro-alpha-D-rhamnose-forming);, EC 4.2.1.47
   GDP-mannose → H2O, water + GDP-4-dehydro-6-deoxy-D-mannose  (chloroplast)
   Genes: Potri.005G116200 or Potri.007G013900
   Note: Evidence and GPR from Uniprot or BRENDA

9. ATP:L-fucose 1-phosphotransferase, EC 2.7.1.52
   Adenosine 5-triphosphate + H+, proton + L-Fucose → Adenosine 5-diphosphate + L-Fucose 1-phosphate  (chloroplast)
   Genes: Potri.002G174800 or Potri.014G101400
   Note: Evidence and GPR from Uniprot or BRENDA

10. D-mannose-6-phosphate aldose-ketose-isomerase, EC 5.3.1.8
   2 H+, proton + D-Mannose 6-phosphate → D-Fructose 6-phosphate  (chloroplast)
   Genes: Potri.004G099100 or Potri.017G115500
   Note: Evidence and GPR from Uniprot or BRENDA

11. ATP:D-mannose 6-phosphotransferase, EC 2.7.1.1
   Adenosine 5-triphosphate + D-Mannose → Adenosine 5-diphosphate + H+, proton + D-Mannose 6-phosphate  (chloroplast)
   Genes: LOC4342654 or lcl_NC_029256.1_prot_XP_015614778.1_3677 or lcl_NC_029256.1_prot_XP_015614785.1_3678 or lcl_NC_029256.1_prot_XP_015618116.1_3813 or lcl_NC_029260.1_prot_XP_015638932.1_1677 or lcl_NC_029260.1_prot_XP_015639323.1_2722 or lcl_NC_029262.1_prot_XP_015645316.1_733

12. D-glucitol:NADP+ 1-oxidoreductase, EC 1.1.1.21
   NADP+ + D-Sorbitol → NADPH + H+, proton + alpha-D-Glucose  (chloroplast)
   Genes: unknown gene
   Note: Evidence and GPR from Uniprot or BRENDA

Genes: LOC4348582, LOC4347691, LOC4326074, LOC4349897, lcl_NC_029256.1_prot_XP_015643260.1_191, lcl_NC_029266.1_prot_XP_015616895.1_590, LOC4340579, LOC4342654, lcl_NC_029261.1_prot_XP_015641050.1_1086, lcl_NC_029256.1_prot_XP_015614778.1_3677, lcl_NC_029256.1_prot_XP_015614785.1_3678, lcl_NC_029256.1_prot_XP_015618116.1_3813, lcl_NC_029260.1_prot_XP_015638932.1_1677, lcl_NC_029260.1_prot_XP_015639323.1_2722, lcl_NC_029262.1_prot_XP_015645316.1_733, lcl_NC_029262.1_prot_XP_015647516.1_1420, lcl_NC_029262.1_prot_XP_015647517.1_1421, Potri.002G174800, Potri.014G101400, Potri.005G116200, Potri.007G013900, Potri.008G060100, Potri.010G198800, Potri.008G006700, Potri.006G090300, Potri.001G355600, Potri.011G087200, Potri.017G126100, Potri.014G145900, Potri.005G037900, Potri.001G279100, Potri.009G073800, Potri.004G099100, Potri.017G115500